One subsystem of KBase model GCF_000313175.2, a genome-scale metabolic model of Leptospira santarosai serovar Shermani str. LT 821: 35 reactions and 23 genes.
The model file names no subsystems; reactions are grouped by the subsystem or pathway that their identifiers have in BiGG, VMH, KEGG or MetaCyc, so a group may be only a fragment of its pathway.

- 4 H+ + UroporphyrinogenI ⇌ 4 CO2 + CoproporphyrinogenI in the cytosol. Uroporphyrinogen I carboxy-lyase (EC 4.1.1.37), encoded by LSS_RS17255. KEGG R04972.
- S-Adenosyl-L-methionine + Precorrin 2 ⇌ S-Adenosyl-homocysteine + H+ + Precorrin 3A in the cytosol. S-Adenosyl-L-methionine:precorrin-4 C20-methyltransferase (EC 2.1.1.130), encoded by cobI [LSS_RS18195]. KEGG R03948.
- S-Adenosyl-L-methionine + Cobalt-precorrin 4 ⇌ S-Adenosyl-homocysteine + H+ + Cobalt-precorrin 5 in the cytosol. cobalt-precorrin-4 methyltransferase (EC 2.1.1.133), encoded by cobM [LSS_RS18210]. KEGG R05810.
- S-Adenosyl-L-methionine + Precorrin 4 ⇌ S-Adenosyl-homocysteine + H+ + Precorrin 5 in the cytosol. S-adenosyl-L-methionine:precorrin-4 C11 methyltransferase (EC 2.1.1.133), encoded by cobM [LSS_RS18210]. KEGG R05181.
- S-Adenosyl-L-methionine + Precorrin 3B ⇌ S-Adenosyl-homocysteine + 2 H+ + Precorrin 4 in the cytosol. S-Adenosyl-L-methionine:precorrin-3B C17-methyltransferase (EC 2.1.1.131), encoded by cobJ [LSS_RS18205]. KEGG R05180.
- S-Adenosyl-L-methionine + Cobalt-precorrin 3 ⇌ S-Adenosyl-homocysteine + Cobalt-precorrin 4 in the cytosol. precorrin-3B C17-methyltransferase (EC 2.1.1.131), encoded by cobJ [LSS_RS18205]. KEGG R05809.
- ATP + H+ + Cob(I)yrinate diamide ⇌ Triphosphate + Adenosyl cobyrinate diamide in the cytosol. ATP:cob(I)yrinic acid-a,c-diamide Cobeta-adenosyltransferase (EC 2.5.1.17), encoded by cobO [LSS_RS18215]. KEGG R05220.
- ATP + H+ + Cobinamide ⇌ Triphosphate + Adenosyl cobinamide in the cytosol. ATP:cobinamide Cobeta-adenosyltransferase (EC 2.5.1.17), encoded by cobO [LSS_RS18215]. KEGG R07268.
- ATP + Adenosyl cobinamide ⇌ ADP + H+ + Adenosyl cobinamide phosphate in the cytosol. Adenosyl cobinamide kinase (EC 2.7.1.156), encoded by cobU [LSS_RS18230]. KEGG R05221.
- ATP + (R)-1-Aminopropan-2-yl phosphate + Adenosylcobyric acid ⇌ ADP + Phosphate + H+ + Adenosyl cobinamide phosphate in the cytosol. adenosylcobyric acid:(R)-1-aminopropan-2-yl phosphate ligase (EC 6.3.1.10), encoded by cbiB [LSS_RS18240]. KEGG R06529.
- GTP + Adenosyl cobinamide phosphate ⇌ PPi + H+ + Adenosylcobinamide-GDP in the cytosol. Adenosyl cobinamide phosphate guanyltransferase (EC 2.7.7.62), encoded by cobU [LSS_RS18230]. KEGG R05222.
- alpha-Ribazole + Adenosylcobinamide-GDP ⇌ H+ + GMP + Calomide in the cytosol. Adenosylcobalamin 5'-phosphate synthase (EC 2.7.8.26), encoded by LSS_RS01445. KEGG R05223.
- GTP + Adenosyl cobinamide ⇌ GDP + H+ + Adenosyl cobinamide phosphate in the cytosol. rxn04413 (EC 2.7.1.156), encoded by cobU [LSS_RS18230]. KEGG R06558.
- ATP + 1-Aminopropan-2-ol + Adenosylcobyric acid ⇌ ADP + Phosphate + H+ + Adenosyl cobinamide in the cytosol. adenosylcobyric acid:(R)-1-aminopropan-2-ol ligase (ADP-forming) (EC 6.3.1.10), encoded by cbiB [LSS_RS18240]. KEGG R07302.
- 4 H2O + 4 ATP + 4 L-Glutamine + Adenosyl cobyrinate diamide ⇌ 4 ADP + 4 Phosphate + 4 L-Glutamate + 4 H+ + Adenosylcobyric acid in the cytosol. adenosylcobyric acid synthase (glutamine-hydrolysing) (EC 6.3.5.10), encoded by LSS_RS18235. KEGG R05225.
- ATP + L-Glutamate + tRNA-Glu → PPi + AMP + H+ + L-Glutamyl-tRNA-Glu in the cytosol. L-Glutamate:tRNA(Glu) ligase (AMP-forming) (EC 6.1.1.17, 6.1.1.24), encoded by gltX [LSS_RS01510]. KEGG R05578.
- NADPH + H+ + L-Glutamyl-tRNA-Glu ⇌ NADP + L-Glutamate1-semialdehyde + tRNA-Glu in the cytosol. L-glutamate-semialdehyde: NADP+ oxidoreductase(L-glutamyl-tRNA(Glu)-forming) (EC 1.2.1.70), encoded by LSS_RS17225. KEGG R04109.
- 5-Aminolevulinate ⇌ L-Glutamate1-semialdehyde in the cytosol. (S)-4-Amino-5-oxopentanoate 4,5-aminomutase (EC 5.4.3.8), encoded by hemL [LSS_RS17240]. KEGG R02272.
- 2 5-Aminolevulinate → 2 H2O + H+ + Porphobilinogen in the cytosol. 5-aminolevulinate hydro-lyase (adding 5-aminolevulinate and cyclizing; porphobilinogen-forming) (EC 4.2.1.24), encoded by hemB [LSS_RS17235]. KEGG R00036.
- H2O + 4 Porphobilinogen → 4 NH3 + Hydroxymethylbilane in the cytosol. porphobilinogen:(4-[2-carboxyethyl]-3-[carboxymethyl]pyrrol-2-yl)methyltransferase (hydrolysing) (EC 2.5.1.61, 4.3.1.8), encoded by LSS_RS17230. KEGG R00084.
- Hydroxymethylbilane ⇌ H2O + UroporphyrinogenIII in the cytosol. Hydroxymethylbilane hydro-lyase(cyclizing) (EC 4.2.1.75), encoded by LSS_RS17230. KEGG R03165.
- 4 H+ + UroporphyrinogenIII ⇌ 4 CO2 + CoproporphyrinogenIII in the cytosol. Uroporphyrinogen-III carboxy-lyase (EC 4.1.1.37), encoded by LSS_RS17255. KEGG R03197.
- 2 S-Adenosyl-L-methionine + CoproporphyrinogenIII ⇌ 2 CO2 + 2 L-Methionine + ProtoporphyrinogenIX + 2 5'-Deoxyadenosine in the cytosol. coproporphyrinogen-III:S-adenosyl-L-methionine oxidoreductase(decarboxylating) (EC 1.3.98.3, 1.3.99.22), encoded by hemN [LSS_RS17260]. KEGG R06895.
- 3 O2 + 2 ProtoporphyrinogenIX ⇌ 6 H2O + 2 Protoporphyrin in the cytosol. Protoporphyrinogen-IX:oxygen oxidoreductase (EC 1.3.3.4), encoded by hemG [LSS_RS17270]. KEGG R03222.
- Protoporphyrin + Fe2+ ⇌ Heme + 2 H+ in the cytosol. protoheme ferro-lyase (protoporphyrin-forming) (EC 4.99.1.1), encoded by hemH [LSS_RS17275]. KEGG R00310.
- H2O + Heme + Farnesyldiphosphate ⇌ PPi + H+ + hemeO in the cytosol. protoheme IX farnesyltransferase (EC 2.5.1.-), encoded by cyoE [LSS_RS01580]. KEGG R07411.
- O2 + 2 H+ + CoproporphyrinogenIII → 2 H2O + 2 CO2 + ProtoporphyrinogenIX in the cytosol. Coproporphyrinogen:oxygen oxidoreductase(decarboxylating) (EC 1.3.3.3), no gene assigned. KEGG R03220.
- 2 H+ + Cobalt-precorrin 8 ⇌ Cobyrinate in the cytosol. precorrin-8X methylmutase (EC 5.4.1.2, 5.4.99.60), encoded by cbiC [LSS_RS18185]. KEGG R05814.
- O2 + 4 H+ + 4 Fe2+ ⇌ 2 H2O + 4 fe3 in the cytosol. Fe(II):oxygen oxidoreductase (EC 1.16.3.1), encoded by LSS_RS14460. KEGG R00078.
- Nicotinate ribonucleotide + Dimethylbenzimidazole ⇌ H+ + Niacin + alpha-Ribazole 5'-phosphate in the cytosol. Nicotinate-nucleotide:dimethylbenzimidazole phospho-D-ribosyltransferase (EC 2.4.2.21), encoded by cobT [LSS_RS01450]. KEGG R04148.
- H2O + alpha-Ribazole 5'-phosphate → Phosphate + alpha-Ribazole in the cytosol. alpha-ribazole 5-phosphate phosphatase (EC 3.1.3.73), encoded by cobC [LSS_RS01440]. KEGG R04594.
- 3 H+ + Precorrin 8 ⇌ Hydrogenobyrinate in the cytosol. Precorrin 8X 11,12-methylmutase (EC 5.4.1.2, 5.4.99.61), encoded by cbiC [LSS_RS18185]. KEGG R05177.
- NAD + Precorrin 2 → NADH + 2 H+ + Sirohydrochlorin in the cytosol. S-Adenosyl-L-methionine:uroporphyrin-III C-methyltransferase (EC 1.3.1.76), no gene assigned. KEGG R03947.
- Co2+ + Sirohydrochlorin ⇌ 2 H+ + Cobalt-precorrin 2 in the cytosol. sirohydrochlorin cobalt-lyase (EC 4.99.1.3), encoded by LSS_RS18170. KEGG R05807.
- Sirohydrochlorin + Fe2+ → 2 H+ + Siroheme in the cytosol. S-Adenosyl-L-methionine:uroporphyrin-III C-methyltransferase (EC 4.99.1.4), no gene assigned. KEGG R02864.

Subsystem: Porphyrin and chlorophyll metabolism